reduced_model_S1 (LewisLabUCSD/iCHO3K): ARACHIDONIC ACID METABOLISM
Organism: an organism or community that the file does not name
12 reactions and 16 genes.

1. GapFill-R07034
   2 reduced glutathione + 5-hydroperoxy-6-trans-8,11,14-cis-eicosatetraenoate <-> h2o + oxidized glutathione + 5(s)-hete  (cytosol)
   Genes: Gpx2 or Gpx7 or Gpx3 or Gpx6 or Gpx5 or Gpx1 or Gpx8

2. RE3475
   o2 + 2 5(s)-hete -> 2 5,15-dihete  (cytosol)
   Genes: Alox15

3. RE3476
   NADP+ + 5(s)-hete <-> H+ + NADPH + 5-oxo-(6e,8z,11z,14z)-eicosatetraenoic acid  (cytosol)
   Genes: Chcr2 or LOC100752270 or Chcr1

4. Carbonyl Reductase (NADPH)
   NADP+ + 5,12-dihydroxy-6,8,10,14-eicosatetraenoic acid <-> H+ + NADPH + 5-oxo-(6e,8z,11z,14z)-eicosatetraenoic acid  (cytosol)
   Genes: LOC100771290 or Cbr3

5. RE3526
   o2 + 2 5-oxo-(6e,8z,11z,14z)-eicosatetraenoic acid -> 2 5-oxo-12(s)-hydroxy-eicosa-6e,8z,10e,14z-tetraenoate  (cytosol)
   Genes: Alox12

6. RE3470
   NADP+ + 5,12-dihydroxy-6,8,10,14-eicosatetraenoic acid <-> H+ + NADPH + 5-oxo-12(s)-hydroxy-eicosa-6e,8z,10e,14z-tetraenoate  (cytosol)
   Genes: Chcr2 or LOC100752270 or Chcr1

7. Arachidonate:Oxygen 12-Oxidoreductase
   o2 + arachidonic acid -> 12(S)-HPETE  (endoplasmic reticulum)
   Genes: Alox12

8. Glutathione Peroxidase
   12(S)-HPETE <-> (5z,9e,14z)-(8xi,11r,12s)-11,12-epoxy-8-hydroxyicosa-5,9,14-trienoate  (endoplasmic reticulum)
   Genes: Gpx7 or Prdx6 or Gpx8 or Gpx4 or Gpx2 or Gpx6 or Gpx3 or Gpx5 or Gpx1

9. Arachidonate:Oxygen 12-Oxidoreductase
   o2 + arachidonic acid -> 12(S)-HPETE  (peroxisome)
   Genes: Alox12

10. Glutathione Peroxidase
   12(S)-HPETE <-> (5z,9e,14z)-(8xi,11r,12s)-11,12-epoxy-8-hydroxyicosa-5,9,14-trienoate  (peroxisome)
   Genes: Gpx7 or Prdx6 or Gpx8 or Gpx4 or Gpx2 or Gpx6 or Gpx3 or Gpx5 or Gpx1

11. RE3520
   12(S)-HPETE <-> (5z,9e,14z)-(8xi,11r,12s)-11,12-epoxy-8-hydroxyicosa-5,9,14-trienoate  (cytosol)
   Genes: Gpx4

12. RE3520
   12(S)-HPETE <-> (5z,9e,14z)-(8xi,11r,12s)-11,12-epoxy-8-hydroxyicosa-5,9,14-trienoate  (extracellular space)
   Genes: Gpx5 or Gpx6 or Gpx7 or Gpx3